Lactobacillus sp. UBA5815 (Tjmoutinho/Lactobacillus): Pentose and glucuronate interconversions
Organism: Lactobacillus sp. UBA5815
6 reactions and 6 genes.
The model file names no subsystems; reactions are grouped by the subsystem or pathway that their identifiers have in BiGG, VMH, KEGG or MetaCyc, so a group may be only a fragment of its pathway.

reaction | equation | compartment | EC | gene rule | PMID
rxn01114_c: ATP:D-ribulose 5-phosphotransferase | ATP + D-Ribulose <=> ADP + H+ + D-Ribulose5-phosphate | cytosol | 2.7.1.16, 2.7.1.47 | 1946731_._3_._peg_._893 | -
rxn01292_c: L-Arabinose aldose-ketose-isomerase | L-Arabinose <=> L-Ribulose | cytosol | 5.3.1.4 | 1946731_._3_._peg_._982 | -
rxn01044_c: D-xylose aldose-ketose-isomerase | Xylose <=> D-Lyxulose | cytosol | 5.3.1.5 | 1946731_._3_._peg_._64 | -
rxn00213_c: UTP:alpha-D-glucose-1-phosphate uridylyltransferase | UTP + Glucose-1-phosphate <=> PPi + UDP-glucose | cytosol | 2.7.7.9 | 1946731_._3_._peg_._1031 | -
rxn03885_c: D-mannonate hydro-lyase | D-Mannonate => H2O + 2-keto-3-deoxygluconate | cytosol | 4.2.1.8 | 1946731_._3_._peg_._610 | -
rxn01308_c: L-xylulose 1-phosphate glycolaldehyde-lyase (glycerone-phosphate-forming) | L-Xylulose 1-phosphate <=> Glycerone-phosphate + Glycolaldehyde | cytosol | 4.1.2.19 | 1946731_._3_._peg_._382 | -

Genes: 1946731_._3_._peg_._893, 1946731_._3_._peg_._982, 1946731_._3_._peg_._64, 1946731_._3_._peg_._1031, 1946731_._3_._peg_._610, 1946731_._3_._peg_._382